One subsystem of KBase model GCF_001543265.1, a genome-scale metabolic model of Pseudomonas fragi: 37 reactions and 28 genes.
The model file names no subsystems; reactions are grouped by the subsystem or pathway that their identifiers have in BiGG, VMH, KEGG or MetaCyc, so a group may be only a fragment of its pathway.

1. Uroporphyrinogen I carboxy-lyase, EC 4.1.1.37
   4 H+ + UroporphyrinogenI <-> 4 CO2 + CoproporphyrinogenI  (cytosol)
   Genes: AV641_RS21215

2. S-Adenosyl-L-methionine:precorrin-4 C20-methyltransferase, EC 2.1.1.130
   S-Adenosyl-L-methionine + Precorrin 2 <-> S-Adenosyl-homocysteine + H+ + Precorrin 3A  (cytosol)
   Genes: AV641_RS20380

3. Precorrin 5 <=> Precorrin 6X, EC 2.1.1.152
   H2O + S-Adenosyl-L-methionine + Precorrin 5 <-> S-Adenosyl-homocysteine + Acetate + 2 H+ + Precorrin 6A  (cytosol)
   Genes: AV641_RS11370

4. cobalt-precorrin-4 methyltransferase, EC 2.1.1.133
   S-Adenosyl-L-methionine + Cobalt-precorrin 4 <-> S-Adenosyl-homocysteine + H+ + Cobalt-precorrin 5  (cytosol)
   Genes: AV641_RS10800

5. S-adenosyl-L-methionine:precorrin-4 C11 methyltransferase, EC 2.1.1.133
   S-Adenosyl-L-methionine + Precorrin 4 <-> S-Adenosyl-homocysteine + H+ + Precorrin 5  (cytosol)
   Genes: AV641_RS10800

6. S-Adenosyl-L-methionine:precorrin-3B C17-methyltransferase, EC 2.1.1.131
   S-Adenosyl-L-methionine + Precorrin 3B <-> S-Adenosyl-homocysteine + 2 H+ + Precorrin 4  (cytosol)
   Genes: AV641_RS20375

7. precorrin-3B C17-methyltransferase, EC 2.1.1.131
   S-Adenosyl-L-methionine + Cobalt-precorrin 3 <-> S-Adenosyl-homocysteine + Cobalt-precorrin 4  (cytosol)
   Genes: AV641_RS20375

8. 5-aminolevulinate hydro-lyase (adding 5-aminolevulinate and cyclizing; porphobilinogen-forming), EC 4.2.1.24
   2 5-Aminolevulinate -> 2 H2O + H+ + Porphobilinogen  (cytosol)
   Genes: AV641_RS12180

9. porphobilinogen:(4-[2-carboxyethyl]-3-[carboxymethyl]pyrrol-2-yl)methyltransferase (hydrolysing), EC 2.5.1.61, 4.3.1.8
   H2O + 4 Porphobilinogen -> 4 NH3 + Hydroxymethylbilane  (cytosol)
   Genes: AV641_RS22210

10. Hydroxymethylbilane hydro-lyase(cyclizing), EC 4.2.1.75
   Hydroxymethylbilane <-> H2O + UroporphyrinogenIII  (cytosol)
   Genes: AV641_RS22205

11. Uroporphyrinogen-III carboxy-lyase, EC 4.1.1.37
   4 H+ + UroporphyrinogenIII <-> 4 CO2 + CoproporphyrinogenIII  (cytosol)
   Genes: AV641_RS21215

12. coproporphyrinogen-III:S-adenosyl-L-methionine oxidoreductase(decarboxylating), EC 1.3.98.3, 1.3.99.22
   2 S-Adenosyl-L-methionine + CoproporphyrinogenIII <-> 2 CO2 + 2 L-Methionine + ProtoporphyrinogenIX + 2 5'-Deoxyadenosine  (cytosol)
   Genes: AV641_RS08390

13. Coproporphyrinogen:oxygen oxidoreductase(decarboxylating), EC 1.3.3.3
   O2 + 2 H+ + CoproporphyrinogenIII <-> 2 H2O + 2 CO2 + ProtoporphyrinogenIX  (cytosol)
   Genes: AV641_RS00105

14. Protoporphyrinogen-IX:oxygen oxidoreductase, EC 1.3.3.4
   3 O2 + 2 ProtoporphyrinogenIX -> 6 H2O + 2 Protoporphyrin  (cytosol)

15. protoheme ferro-lyase (protoporphyrin-forming), EC 4.99.1.1
   Protoporphyrin + Fe2+ <-> Heme + 2 H+  (cytosol)
   Genes: AV641_RS19045

16. protoheme IX farnesyltransferase, EC 2.5.1.-
   H2O + Heme + Farnesyldiphosphate <-> PPi + H+ + hemeO  (cytosol)
   Genes: AV641_RS04320 and AV641_RS00690

17. L-threonine-O-3-phosphate carboxy-lyase, EC 4.1.1.81
   H+ + L-Threonine phosphate -> CO2 + (R)-1-Aminopropan-2-yl phosphate  (cytosol)
   Genes: AV641_RS06140

18. adenosylcobyric acid:(R)-1-aminopropan-2-yl phosphate ligase, EC 6.3.1.10
   ATP + (R)-1-Aminopropan-2-yl phosphate + Adenosylcobyric acid <-> ADP + Phosphate + H+ + Adenosyl cobinamide phosphate  (cytosol)
   Genes: AV641_RS06135

19. Adenosyl cobinamide kinase, EC 2.7.1.156
   ATP + Adenosyl cobinamide <-> ADP + H+ + Adenosyl cobinamide phosphate  (cytosol)
   Genes: AV641_RS06150

20. Adenosyl cobinamide phosphate guanyltransferase, EC 2.7.7.62
   GTP + Adenosyl cobinamide phosphate <-> PPi + H+ + Adenosylcobinamide-GDP  (cytosol)
   Genes: AV641_RS06150

21. Adenosylcobalamin 5'-phosphate synthase, EC 2.7.8.26
   alpha-Ribazole + Adenosylcobinamide-GDP <-> H+ + GMP + Calomide  (cytosol)
   Genes: AV641_RS06165

22. rxn04413, EC 2.7.1.156
   GTP + Adenosyl cobinamide <-> GDP + H+ + Adenosyl cobinamide phosphate  (cytosol)
   Genes: AV641_RS06150

23. (S)-4-Amino-5-oxopentanoate 4,5-aminomutase, EC 5.4.3.8
   5-Aminolevulinate <-> L-Glutamate1-semialdehyde  (cytosol)
   Genes: AV641_RS03070

24. L-glutamate-semialdehyde: NADP+ oxidoreductase(L-glutamyl-tRNA(Glu)-forming), EC 1.2.1.70
   NADPH + H+ + L-Glutamyl-tRNA-Glu <-> NADP + L-Glutamate1-semialdehyde + tRNA-Glu  (cytosol)
   Genes: AV641_RS19140

25. L-Glutamate:tRNA(Glu) ligase (AMP-forming), EC 6.1.1.17, 6.1.1.24
   ATP + L-Glutamate + tRNA-Glu -> PPi + AMP + H+ + L-Glutamyl-tRNA-Glu  (cytosol)
   Genes: AV641_RS08610

26. precorrin-8X methylmutase, EC 5.4.1.2, 5.4.99.60
   2 H+ + Cobalt-precorrin 8 <-> Cobyrinate  (cytosol)
   Genes: AV641_RS20385

27. cob(II)yrinic acid-a,c-diamide:FMN oxidoreductase, EC 1.16.8.1
   FMNH2 + 2 Cob(II)yrinate diamide <-> FMN + 3 H+ + 2 Cob(I)yrinate diamide  (cytosol)
   Genes: AV641_RS06130

28. ATP:cob(I)yrinic acid-a,c-diamide Cobeta-adenosyltransferase, EC 2.5.1.17
   ATP + H+ + Cob(I)yrinate diamide <-> Triphosphate + Adenosyl cobyrinate diamide  (cytosol)
   Genes: AV641_RS06120

29. ATP:cobinamide Cobeta-adenosyltransferase, EC 2.5.1.17
   ATP + H+ + Cobinamide <-> Triphosphate + Adenosyl cobinamide  (cytosol)
   Genes: AV641_RS06120

30. adenosylcobyric acid:(R)-1-aminopropan-2-ol ligase (ADP-forming), EC 6.3.1.10
   ATP + 1-Aminopropan-2-ol + Adenosylcobyric acid <-> ADP + Phosphate + H+ + Adenosyl cobinamide  (cytosol)
   Genes: AV641_RS06135

31. adenosylcobyric acid synthase (glutamine-hydrolysing), EC 6.3.5.10
   4 H2O + 4 ATP + 4 L-Glutamine + Adenosyl cobyrinate diamide <-> 4 ADP + 4 Phosphate + 4 L-Glutamate + 4 H+ + Adenosylcobyric acid  (cytosol)
   Genes: AV641_RS06145

32. Nicotinate-nucleotide:dimethylbenzimidazole phospho-D-ribosyltransferase, EC 2.4.2.21
   Nicotinate ribonucleotide + Dimethylbenzimidazole <-> H+ + Niacin + alpha-Ribazole 5'-phosphate  (cytosol)
   Genes: AV641_RS06155

33. alpha-ribazole 5-phosphate phosphatase, EC 3.1.3.73
   H2O + alpha-Ribazole 5'-phosphate -> Phosphate + alpha-Ribazole  (cytosol)
   Genes: AV641_RS06160

34. S-Adenosyl-L-methionine:uroporphyrin-III C-methyltransferase, EC 4.99.1.4
   2 H+ + Siroheme <-> Sirohydrochlorin + Fe2+  (cytosol)
   Genes: AV641_RS08035

35. Fe(II):oxygen oxidoreductase, EC 1.16.3.1
   O2 + 4 H+ + 4 Fe2+ <-> 2 H2O + 4 fe3  (cytosol)
   Genes: AV641_RS08670

36. Precorrin 8X 11,12-methylmutase, EC 5.4.1.2, 5.4.99.61
   3 H+ + Precorrin 8 <-> Hydrogenobyrinate  (cytosol)
   Genes: AV641_RS20385

37. S-Adenosyl-L-methionine:uroporphyrin-III C-methyltransferase, EC 1.3.1.76
   NAD + Precorrin 2 -> NADH + 2 H+ + Sirohydrochlorin  (cytosol)

Genes: AV641_RS11370, AV641_RS21215, AV641_RS10800, AV641_RS06135, AV641_RS20380, AV641_RS22210, AV641_RS22205, AV641_RS06120, AV641_RS08610, AV641_RS12180, AV641_RS06140, AV641_RS06150, AV641_RS03070, AV641_RS06145, AV641_RS20385, AV641_RS08390, AV641_RS04320, AV641_RS00690, AV641_RS06130, AV641_RS06160, AV641_RS00105, AV641_RS06165, AV641_RS20375, AV641_RS08670, AV641_RS06155, AV641_RS08035, AV641_RS19140, AV641_RS19045

Subsystem: Porphyrin and chlorophyll metabolism